One subsystem of Vibrio-natriegens-CCUG16371-LB-M9 (27410/27410-2020-group-project-group-7_vibrio-natriegens), a genome-scale metabolic model of Vibrio natriegens: 177 reactions and 23 genes (part 2 of 2).
The model file names no subsystems; reactions are grouped by the subsystem or pathway that their identifiers have in BiGG, VMH, KEGG or MetaCyc, so a group may be only a fragment of its pathway.

- Sn-Glycero-3-phosphocholine + H2O → Choline + Glycerol 3-phosphate + H+ in the cytosol. Glycerophosphodiester phosphodiesterase (Glycerophosphocholine) (EC 3.1.4.46), encoded by WP_065302806.1 or WP_065304001.1.
- Dodecanoyl-ACP (n-C12:0ACP) + Glycerol 3-phosphate → 1-dodecanoyl-sn-glycerol 3-phosphate + Acyl carrier protein in the cytosol. Glycerol-3-phosphate acyltransferase (C12:0) (EC 2.3.1.15), encoded by WP_004406112.1 or WP_065302999.1 or (WP_004406112.1 and WP_065302999.1).
- Glycerol 3-phosphate + Myristoyl-ACP (n-C14:0ACP) → 1-tetradecanoyl-sn-glycerol 3-phosphate + Acyl carrier protein in the cytosol. Glycerol-3-phosphate acyltransferase (C14:0) (EC 2.3.1.15), encoded by WP_004406112.1 or WP_065302999.1 or (WP_004406112.1 and WP_065302999.1).
- Glycerol 3-phosphate + Cis-tetradec-7-enoyl-[acyl-carrier protein] (n-C14:1) → 1-tetradec-7-enoyl-sn-glycerol 3-phosphate + Acyl carrier protein in the cytosol. Glycerol-3-phosphate acyltransferase (C14:1) (EC 2.3.1.15), encoded by WP_004406112.1 or WP_065302999.1 or (WP_004406112.1 and WP_065302999.1).
- Glycerol 3-phosphate + Palmitoyl-ACP (n-C16:0ACP) → 1-hexadecanoyl-sn-glycerol 3-phosphate + Acyl carrier protein in the cytosol. Glycerol-3-phosphate acyltransferase (C16:0) (EC 2.3.1.15), encoded by WP_004406112.1 or WP_065302999.1 or (WP_004406112.1 and WP_065302999.1).
- Glycerol 3-phosphate + Cis-hexadec-9-enoyl-[acyl-carrier protein] (n-C16:1) → 1-hexadec-9-enoyl-sn-glycerol 3-phosphate + Acyl carrier protein in the cytosol. Glycerol-3-phosphate acyltransferase (C16:1) (EC 2.3.1.15), encoded by WP_004406112.1 or WP_065302999.1 or (WP_004406112.1 and WP_065302999.1).
- Glycerol 3-phosphate + Octadecanoyl-ACP (n-C18:0ACP) → 1-octadecanoyl-sn-glycerol 3-phosphate + Acyl carrier protein in the cytosol. Glycerol-3-phosphate acyltransferase (C18:0) (EC 2.3.1.15), encoded by WP_004406112.1 or WP_065302999.1 or (WP_004406112.1 and WP_065302999.1).
- Glycerol 3-phosphate + Cis-octadec-11-enoyl-[acyl-carrier protein] (n-C18:1) → 1-octadec-11-enoyl-sn-glycerol 3-phosphate + Acyl carrier protein in the cytosol. Glycerol-3-phosphate acyltransferase (C18:1) (EC 2.3.1.15), encoded by WP_004406112.1 or WP_065302999.1 or (WP_004406112.1 and WP_065302999.1).
- Glycerol 3-phosphate + Nicotinamide adenine dinucleotide ⇌ Dihydroxyacetone phosphate + H+ + Nicotinamide adenine dinucleotide - reduced in the cytosol. Glycerol-3-phosphate dehydrogenase (NAD) (EC 1.1.1.94), encoded by WP_014233865.1.
- Dihydroxyacetone phosphate + H+ + Nicotinamide adenine dinucleotide phosphate - reduced → Glycerol 3-phosphate + Nicotinamide adenine dinucleotide phosphate in the cytosol. Glycerol-3-phosphate dehydrogenase (NADP) (EC 1.1.1.94), encoded by WP_065302966.1.
- Sn-Glycero-3-phosphocholine + H2O → Choline + Glycerol 3-phosphate + H+ in the periplasm. Glycerophosphodiester phosphodiesterase (Glycerophosphocholine) (EC 3.1.4.46), encoded by WP_065302806.1.
- Glycerophosphoserine + H2O → Glycerol 3-phosphate + H+ + L-Serine in the cytosol. Glycerophosphodiester phosphodiesterase (Glycerophosphoserine) (EC 3.1.4.46), encoded by WP_065302806.1 or WP_065304001.1.
- Glycerophosphoserine + H2O → Glycerol 3-phosphate + H+ + L-Serine in the periplasm. Glycerophosphodiester phosphodiesterase (Glycerophosphoserine) (EC 3.1.4.46), encoded by WP_065302806.1.
- Glycerophosphoglycerol + H2O → Glycerol + Glycerol 3-phosphate + H+ in the periplasm. Glycerophosphodiester phosphodiesterase (Glycerophosphoglycerol) (EC 3.1.4.46), encoded by WP_065302806.1.
- 2 Phosphatidylglycerol (didodecanoyl, n-C12:0) ⇌ Cardiolipin (tetradodecanoyl, n-C12:0) + Glycerol in the periplasm. Cardiolipin synthase (periplasmic, n-C12:0), encoded by WP_014231527.1 or WP_014233632.1.
- Cardiolipin (tetradodecanoyl, n-C12:0) + H2O → H+ + 1,2-didodecanoyl-sn-glycerol 3-phosphate + Phosphatidylglycerol (didodecanoyl, n-C12:0) in the periplasm. Cardiolipin hydrolase (periplasm, n-C12:0), no gene assigned.
- H2O + 1,2-didodecanoyl-sn-glycerol 3-phosphate → 1-dodecanoyl-sn-glycerol 3-phosphate + Dodecanoate (n-C12:0) + H+ in the periplasm. Phospholipase A2 (phosphatidate, n-C12:0) (periplasm) (EC 3.1.1.4), no gene assigned.
- 1-dodecanoyl-sn-glycerol 3-phosphate + H2O → Dodecanoate (n-C12:0) + Glycerol 3-phosphate + H+ in the periplasm. Lysophospholipase L1 (2-acylglycerophosphotidate, n-C12:0) (periplasm) (EC 3.1.1.5), encoded by WP_014234243.1.
- H2O + Phosphatidylglycerol (didodecanoyl, n-C12:0) → 2-Acyl-sn-glycero-3-phosphoglycerol (n-C12:0) + Dodecanoate (n-C12:0) + H+ in the periplasm. Phospholipase A1 (phosphatidylglycerol, n-C12:0) (periplasm), no gene assigned.
- 2 Phosphatidylglycerol (ditetradecanoyl, n-C14:0) ⇌ Cardiolipin (tetratetradecanoyl, n-C14:0) + Glycerol in the periplasm. Cardiolipin synthase (periplasmic, n-C14:0), encoded by WP_014231527.1 or WP_014233632.1.
- Cardiolipin (tetratetradecanoyl, n-C14:0) + H2O → H+ + 1,2-ditetradecanoyl-sn-glycerol 3-phosphate + Phosphatidylglycerol (ditetradecanoyl, n-C14:0) in the periplasm. Cardiolipin hydrolase (periplasm, n-C14:0), no gene assigned.
- H2O + 1,2-ditetradecanoyl-sn-glycerol 3-phosphate → 1-tetradecanoyl-sn-glycerol 3-phosphate + H+ + Tetradecanoate (n-C14:0) in the periplasm. Phospholipase A2 (phosphatidate, n-C14:0) (periplasm) (EC 3.1.1.4), no gene assigned.
- 1-tetradecanoyl-sn-glycerol 3-phosphate + H2O → Glycerol 3-phosphate + H+ + Tetradecanoate (n-C14:0) in the periplasm. Lysophospholipase L1 (2-acylglycerophosphotidate, n-C14:0) (periplasm) (EC 3.1.1.5), encoded by WP_014234243.1.
- H2O + Phosphatidylglycerol (ditetradecanoyl, n-C14:0) → 2-Acyl-sn-glycero-3-phosphoglycerol (n-C14:0) + H+ + Tetradecanoate (n-C14:0) in the periplasm. Phospholipase A1 (phosphatidylglycerol, n-C14:0) (periplasm), no gene assigned.
- 2 Phosphatidylglycerol (ditetradec-7-enoyl, n-C14:1) ⇌ Cardiolipin (tetratetradec-7-enoyl, n-C14:1) + Glycerol in the periplasm. Cardiolipin synthase (periplasmic, n-C14:1), encoded by WP_014231527.1 or WP_014233632.1.
- Cardiolipin (tetratetradec-7-enoyl, n-C14:1) + H2O → H+ + 1,2-ditetradec-7-enoyl-sn-glycerol 3-phosphate + Phosphatidylglycerol (ditetradec-7-enoyl, n-C14:1) in the periplasm. Cardiolipin hydrolase (periplasm, n-C14:1), no gene assigned.
- H2O + 1,2-ditetradec-7-enoyl-sn-glycerol 3-phosphate → 1-tetradec-7-enoyl-sn-glycerol 3-phosphate + H+ + Tetradecenoate (n-C14:1) in the periplasm. Phospholipase A2 (phosphatidate, n-C14:1) (periplasm) (EC 3.1.1.4), no gene assigned.
- 1-tetradec-7-enoyl-sn-glycerol 3-phosphate + H2O → Glycerol 3-phosphate + H+ + Tetradecenoate (n-C14:1) in the periplasm. Lysophospholipase L1 (2-acylglycerophosphotidate, n-C14:1) (periplasm) (EC 3.1.1.5), encoded by WP_014234243.1.
- H2O + Phosphatidylglycerol (ditetradec-7-enoyl, n-C14:1) → 2-Acyl-sn-glycero-3-phosphoglycerol (n-C14:1) + H+ + Tetradecenoate (n-C14:1) in the periplasm. Phospholipase A1 (phosphatidylglycerol, n-C14:1) (periplasm), no gene assigned.
- 2 Phosphatidylglycerol (dihexadecanoyl, n-C16:0) ⇌ Cardiolipin (tetrahexadecanoyl, n-C16:0) + Glycerol in the periplasm. Cardiolipin synthase (periplasmic, n-C16:0), encoded by WP_014231527.1 or WP_014233632.1.
- Cardiolipin (tetrahexadecanoyl, n-C16:0) + H2O → H+ + 1,2-dihexadecanoyl-sn-glycerol 3-phosphate + Phosphatidylglycerol (dihexadecanoyl, n-C16:0) in the periplasm. Cardiolipin hydrolase (periplasm, n-C16:0), no gene assigned.
- H2O + 1,2-dihexadecanoyl-sn-glycerol 3-phosphate → 1-hexadecanoyl-sn-glycerol 3-phosphate + H+ + Hexadecanoate (n-C16:0) in the periplasm. Phospholipase A2 (phosphatidate, n-C16:0) (periplasm) (EC 3.1.1.4), no gene assigned.
- 1-hexadecanoyl-sn-glycerol 3-phosphate + H2O → Glycerol 3-phosphate + H+ + Hexadecanoate (n-C16:0) in the periplasm. Lysophospholipase L1 (2-acylglycerophosphotidate, n-C16:0) (periplasm) (EC 3.1.1.5), encoded by WP_014234243.1.
- H2O + Phosphatidylglycerol (dihexadecanoyl, n-C16:0) → 2-Acyl-sn-glycero-3-phosphoglycerol (n-C16:0) + H+ + Hexadecanoate (n-C16:0) in the periplasm. Phospholipase A1 (phosphatidylglycerol, n-C16:0) (periplasm), no gene assigned.
- 2 Phosphatidylglycerol (dihexadec-9-enoyl, n-C16:1) ⇌ Cardiolipin (tetrahexadec-9-enoyl, n-C16:1) + Glycerol in the periplasm. Cardiolipin synthase (periplasmic, n-C16:1), encoded by WP_014231527.1 or WP_014233632.1.
- Cardiolipin (tetrahexadec-9-enoyl, n-C16:1) + H2O → H+ + 1,2-dihexadec-9-enoyl-sn-glycerol 3-phosphate + Phosphatidylglycerol (dihexadec-9-enoyl, n-C16:1) in the periplasm. Cardiolipin hydrolase (periplasm, n-C16:1), no gene assigned.
- H2O + 1,2-dihexadec-9-enoyl-sn-glycerol 3-phosphate → 1,2-Diacyl-sn-glycerol (dihexadec-9-enoyl, n-C16:1) + Phosphate in the periplasm. Phosphatidate phosphatase (periplasmic, n-C16:1), encoded by WP_065303215.1.
- H2O + 1,2-dihexadec-9-enoyl-sn-glycerol 3-phosphate → 1-hexadec-9-enoyl-sn-glycerol 3-phosphate + H+ + Hexadecenoate (n-C16:1) in the periplasm. Phospholipase A2 (phosphatidate, n-C16:1) (periplasm), no gene assigned.
- 1-hexadec-9-enoyl-sn-glycerol 3-phosphate + H2O → Glycerol 3-phosphate + H+ + Hexadecenoate (n-C16:1) in the periplasm. Lysophospholipase L1 (2-acylglycerophosphotidate, n-C16:1) (periplasm), encoded by WP_014234243.1.
- H2O + Phosphatidylglycerol (dihexadec-9-enoyl, n-C16:1) → 2-Acyl-sn-glycero-3-phosphoglycerol (n-C16:1) + H+ + Hexadecenoate (n-C16:1) in the periplasm. Phospholipase A1 (phosphatidylglycerol, n-C16:1) (periplasm), no gene assigned.
- 2 Phosphatidylglycerol (dioctadecanoyl, n-C18:0) ⇌ Cardiolipin (tetraoctadecanoyl, n-C18:0) + Glycerol in the periplasm. Cardiolipin synthase (periplasmic, n-C18:0), encoded by WP_014231527.1 or WP_014233632.1.
- Cardiolipin (tetraoctadecanoyl, n-C18:0) + H2O → H+ + 1,2-dioctadecanoyl-sn-glycerol 3-phosphate + Phosphatidylglycerol (dioctadecanoyl, n-C18:0) in the periplasm. Cardiolipin hydrolase (periplasm, n-C18:0), no gene assigned.
- H2O + 1,2-dioctadecanoyl-sn-glycerol 3-phosphate → 1-octadecanoyl-sn-glycerol 3-phosphate + H+ + Octadecanoate (n-C18:0) in the periplasm. Phospholipase A2 (phosphatidate, n-C18:0) (periplasm) (EC 3.1.1.4), no gene assigned.
- 1-octadecanoyl-sn-glycerol 3-phosphate + H2O → Glycerol 3-phosphate + H+ + Octadecanoate (n-C18:0) in the periplasm. Lysophospholipase L1 (2-acylglycerophosphotidate, n-C18:0) (periplasm) (EC 3.1.1.5), encoded by WP_014234243.1.
- H2O + Phosphatidylglycerol (dioctadecanoyl, n-C18:0) → 2-Acyl-sn-glycero-3-phosphoglycerol (n-C18:0) + H+ + Octadecanoate (n-C18:0) in the periplasm. Phospholipase A1 (phosphatidylglycerol, n-C18:0) (periplasm), no gene assigned.
- 2 Phosphatidylglycerol (dioctadec-11-enoyl, n-C18:1) ⇌ Cardiolipin (tetraoctadec-11-enoyl, n-C18:1) + Glycerol in the periplasm. Cardiolipin synthase (periplasmic, n-C18:1), encoded by WP_014231527.1 or WP_014233632.1.
- Cardiolipin (tetraoctadec-11-enoyl, n-C18:1) + H2O → H+ + 1,2-dioctadec-11-enoyl-sn-glycerol 3-phosphate + Phosphatidylglycerol (dioctadec-11-enoyl, n-C18:1) in the periplasm. Cardiolipin hydrolase (periplasm, n-C18:1), no gene assigned.
- H2O + 1,2-dioctadec-11-enoyl-sn-glycerol 3-phosphate → 1,2-Diacyl-sn-glycerol (dioctadec-11-enoyl, n-C18:1) + Phosphate in the periplasm. Phosphatidate phosphatase (periplasmic, n-C18:1), encoded by WP_065303215.1.
- H2O + 1,2-dioctadec-11-enoyl-sn-glycerol 3-phosphate → 1-octadec-11-enoyl-sn-glycerol 3-phosphate + H+ + Octadecenoate (n-C18:1) in the periplasm. Phospholipase A2 (phosphatidate, n-C18:1) (periplasm), no gene assigned.
- 1-octadec-11-enoyl-sn-glycerol 3-phosphate + H2O → Glycerol 3-phosphate + H+ + Octadecenoate (n-C18:1) in the periplasm. Lysophospholipase L1 (2-acylglycerophosphotidate, n-C18:1) (periplasm), encoded by WP_014234243.1.
- H2O + Phosphatidylglycerol (dioctadec-11-enoyl, n-C18:1) → 2-Acyl-sn-glycero-3-phosphoglycerol (n-C18:1) + H+ + Octadecenoate (n-C18:1) in the periplasm. Phospholipase A1 (phosphatidylglycerol, n-C18:1) (periplasm), no gene assigned.
- Sn-Glycero-3-phospho-1-inositol + H2O → Glycerol 3-phosphate + H+ + Myo-Inositol in the cytosol. Glycerophosphodiester phosphodiesterase (Glycerophosphoinositol) (EC 3.1.4.44), encoded by WP_065302806.1 or WP_065304001.1.
- Sn-Glycero-3-phospho-1-inositol + H2O → Glycerol 3-phosphate + H+ + Myo-Inositol in the periplasm. Glycerophosphodiester phosphodiesterase (Glycerophosphoinositol) (EC 3.1.4.44), encoded by WP_065302806.1.
- 2-Acyl-sn-glycero-3-phosphoethanolamine (n-C12:0) + H2O → Dodecanoate (n-C12:0) + Sn-Glycero-3-phosphoethanolamine + H+ in the cytosol. Lysophospholipase L2 (2-acylglycerophosphoethanolamine, n-C12:0), encoded by WP_065303007.1.
- Sn-Glycero-3-phosphoethanolamine + H2O → Ethanolamine + Glycerol 3-phosphate + H+ in the cytosol. Glycerophosphodiester phosphodiesterase (Glycerophosphoethanolamine) (EC 3.1.4.46), encoded by WP_065302806.1 or WP_065304001.1.
- 2-Acyl-sn-glycero-3-phosphoethanolamine (n-C14:0) + H2O → Sn-Glycero-3-phosphoethanolamine + H+ + Tetradecanoate (n-C14:0) in the cytosol. Lysophospholipase L2 (2-acylglycerophosphoethanolamine, n-C14:0), encoded by WP_065303007.1.
- 2-Acyl-sn-glycero-3-phosphoethanolamine (n-C14:1) + H2O → Sn-Glycero-3-phosphoethanolamine + H+ + Tetradecenoate (n-C14:1) in the cytosol. Lysophospholipase L2 (2-acylglycerophosphoethanolamine, n-C14:1), encoded by WP_065303007.1.
- 2-Acyl-sn-glycero-3-phosphoethanolamine (n-C16:0) + H2O → Sn-Glycero-3-phosphoethanolamine + H+ + Hexadecanoate (n-C16:0) in the cytosol. Lysophospholipase L2 (2-acylglycerophosphoethanolamine, n-C16:0) (EC 3.1.1.5), encoded by WP_065303007.1.
- 2-Acyl-sn-glycero-3-phosphoethanolamine (n-C16:1) + H2O → Sn-Glycero-3-phosphoethanolamine + H+ + Hexadecenoate (n-C16:1) in the cytosol. Lysophospholipase L2 (2-acylglycerophosphoethanolamine, n-C16:1), encoded by WP_065303007.1.
- 2-Acyl-sn-glycero-3-phosphoethanolamine (n-C18:0) + H2O → Sn-Glycero-3-phosphoethanolamine + H+ + Octadecanoate (n-C18:0) in the cytosol. Lysophospholipase L2 (2-acylglycerophosphoethanolamine, n-C18:0) (EC 3.1.1.5), encoded by WP_065303007.1.
- 2-Acyl-sn-glycero-3-phosphoethanolamine (n-C18:1) + H2O → Sn-Glycero-3-phosphoethanolamine + H+ + Octadecenoate (n-C18:1) in the cytosol. Lysophospholipase L2 (2-acylglycerophosphoethanolamine, n-C18:1), encoded by WP_065303007.1.
- 2-Acyl-sn-glycero-3-phosphoglycerol (n-C12:0) + H2O → Dodecanoate (n-C12:0) + Glycerophosphoglycerol + H+ in the cytosol. Lysophospholipase L2 (2-acylglycerophosphoglycerol, n-C12:0), encoded by WP_065303007.1.
- Glycerophosphoglycerol + H2O → Glycerol + Glycerol 3-phosphate + H+ in the cytosol. Glycerophosphodiester phosphodiesterase (Glycerophosphoglycerol) (EC 3.1.4.46), encoded by WP_065302806.1 or WP_065304001.1.
- 2-Acyl-sn-glycero-3-phosphoglycerol (n-C14:0) + H2O → Glycerophosphoglycerol + H+ + Tetradecanoate (n-C14:0) in the cytosol. Lysophospholipase L2 (2-acylglycerophosphoglycerol, n-C14:0), encoded by WP_065303007.1.
- 2-Acyl-sn-glycero-3-phosphoglycerol (n-C14:1) + H2O → Glycerophosphoglycerol + H+ + Tetradecenoate (n-C14:1) in the cytosol. Lysophospholipase L2 (2-acylglycerophosphoglycerol, n-C14:1), encoded by WP_065303007.1.
- 2-Acyl-sn-glycero-3-phosphoglycerol (n-C16:0) + H2O → Glycerophosphoglycerol + H+ + Hexadecanoate (n-C16:0) in the cytosol. Lysophospholipase L2 (2-acylglycerophosphoglycerol, n-C16:0), encoded by WP_065303007.1.
- 2-Acyl-sn-glycero-3-phosphoglycerol (n-C16:1) + H2O → Glycerophosphoglycerol + H+ + Hexadecenoate (n-C16:1) in the cytosol. Lysophospholipase L2 (2-acylglycerophosphoglycerol, n-C16:1), encoded by WP_065303007.1.
- 2-Acyl-sn-glycero-3-phosphoglycerol (n-C18:0) + H2O → Glycerophosphoglycerol + H+ + Octadecanoate (n-C18:0) in the cytosol. Lysophospholipase L2 (2-acylglycerophosphoglycerol, n-C18:0), encoded by WP_065303007.1.
- 2-Acyl-sn-glycero-3-phosphoglycerol (n-C18:1) + H2O → Glycerophosphoglycerol + H+ + Octadecenoate (n-C18:1) in the cytosol. Lysophospholipase L2 (2-acylglycerophosphoglycerol, n-C18:1), encoded by WP_065303007.1.
- H2O + Phosphatidylglycerophosphate (didodecanoyl, n-C12:0) → Phosphatidylglycerol (didodecanoyl, n-C12:0) + Phosphate in the periplasm. Phosphatidylglycerol phosphate phosphatase (periplasm, n-C14:0) (EC 3.1.3.27), encoded by WP_065302037.1 or WP_065303215.1.
- H2O + Phosphatidylglycerophosphate (ditetradecanoyl, n-C14:0) → Phosphatidylglycerol (ditetradecanoyl, n-C14:0) + Phosphate in the periplasm. Phosphatidylglycerol phosphate phosphatase (periplasm, n-C14:0), encoded by WP_065302037.1 or WP_065303215.1.
- H2O + Phosphatidylglycerophosphate (ditetradec-7-enoyl, n-C14:1) → Phosphatidylglycerol (ditetradec-7-enoyl, n-C14:1) + Phosphate in the periplasm. Phosphatidylglycerol phosphate phosphatase (periplasm, n-C14:1), encoded by WP_065302037.1 or WP_065303215.1.
- H2O + Phosphatidylglycerophosphate (dihexadecanoyl, n-C16:0) → Phosphatidylglycerol (dihexadecanoyl, n-C16:0) + Phosphate in the periplasm. Phosphatidylglycerol phosphate phosphatase (periplasm, n-C16:0) (EC 3.1.3.27), encoded by WP_065302037.1 or WP_065303215.1.
- H2O + Phosphatidylglycerophosphate (dihexadec-9-enoyl, n-C16:1) → Phosphatidylglycerol (dihexadec-9-enoyl, n-C16:1) + Phosphate in the periplasm. Phosphatidylglycerol phosphate phosphatase (periplasm, n-C16:1) (EC 3.1.3.27), encoded by WP_065302037.1 or WP_065303215.1.
- H2O + Phosphatidylglycerophosphate (dioctadecanoyl, n-C18:0) → Phosphatidylglycerol (dioctadecanoyl, n-C18:0) + Phosphate in the periplasm. Phosphatidylglycerol phosphate phosphatase (periplasm, n-C18:0) (EC 3.1.3.27), encoded by WP_065302037.1 or WP_065303215.1.
- H2O + Phosphatidylglycerophosphate (dioctadec-11-enoyl, n-C18:1) → Phosphatidylglycerol (dioctadec-11-enoyl, n-C18:1) + Phosphate in the periplasm. Phosphatidylglycerol phosphate phosphatase (periplasm, n-C18:1) (EC 3.1.3.27), encoded by WP_065302037.1 or WP_065303215.1.
- H2O + Phosphatidylethanolamine (didodecanoyl, n-C12:0) → 2-Acyl-sn-glycero-3-phosphoethanolamine (n-C12:0) + Dodecanoate (n-C12:0) + H+ in the periplasm. Phospholipase A1 (phosphatidylethanolamine, n-C12:0) (periplasm), no gene assigned.
- H2O + Phosphatidylethanolamine (ditetradecanoyl, n-C14:0) → 2-Acyl-sn-glycero-3-phosphoethanolamine (n-C14:0) + H+ + Tetradecanoate (n-C14:0) in the periplasm. Phospholipase A1 (phosphatidylethanolamine, n-C14:0) (periplasm), no gene assigned.
- H2O + Phosphatidylethanolamine (ditetradec-7-enoyl, n-C14:1) → 2-Acyl-sn-glycero-3-phosphoethanolamine (n-C14:1) + H+ + Tetradecenoate (n-C14:1) in the periplasm. Phospholipase A1 (phosphatidylethanolamine, n-C14:1) (periplasm), no gene assigned.
- H2O + Phosphatidylethanolamine (dihexadec-9enoyl, n-C16:1) → 2-Acyl-sn-glycero-3-phosphoethanolamine (n-C16:1) + H+ + Hexadecenoate (n-C16:1) in the periplasm. Phospholipase A1 (phosphatidylethanolamine, n-C16:1) (periplasm), no gene assigned.
- H2O + Phosphatidylethanolamine (dioctadec-11-enoyl, n-C18:1) → 2-Acyl-sn-glycero-3-phosphoethanolamine (n-C18:1) + H+ + Octadecenoate (n-C18:1) in the periplasm. Phospholipase A1 (phosphatidylethanolamine, n-C18:1) (periplasm), no gene assigned.
- H2O + Phosphatidylethanolamine (dihexadecanoyl, n-C16:0) → 1-Acyl-sn-glycero-3-phosphoethanolamine (n-C16:0) + H+ + Hexadecanoate (n-C16:0) in the periplasm. Phospholipase A2 (phosphatidylethanolamine, n-C16:0) (periplasm), no gene assigned.
- 1-Acyl-sn-glycero-3-phosphoethanolamine (n-C16:0) + H2O → Sn-Glycero-3-phosphoethanolamine + H+ + Hexadecanoate (n-C16:0) in the periplasm. Lysophospholipase L1 (2-acylglycerophosphoethanolamine, n-C16:0) (periplasm), encoded by WP_014234243.1.
- Sn-Glycero-3-phosphoethanolamine + H2O → Ethanolamine + Glycerol 3-phosphate + H+ in the periplasm. Glycerophosphodiester phosphodiesterase (Glycerophosphoethanolamine) (EC 3.1.4.46), encoded by WP_065302806.1.
- H2O + Phosphatidylethanolamine (dioctadecanoyl, n-C18:0) → 1-Acyl-sn-glycero-3-phosphoethanolamine (n-C18:0) + H+ + Octadecanoate (n-C18:0) in the periplasm. Phospholipase A2 (phosphatidylethanolamine, n-C18:0) (periplasm), no gene assigned.
- 1-Acyl-sn-glycero-3-phosphoethanolamine (n-C18:0) + H2O → Sn-Glycero-3-phosphoethanolamine + H+ + Octadecanoate (n-C18:0) in the periplasm. Lysophospholipase L1 (2-acylglycerophosphoethanolamine, n-C18:0) (periplasm), encoded by WP_014234243.1.

Subsystem: Glycerophospholipid metabolism